A KEGG organism pathway
Organism: Massilia sp. YMA4 (Prokaryotes > Bacteria > Betaproteobacteria > Massilia)
Projected from a reference pathway through KEGG orthologs, so not all of it need apply to this organism.

[Reactions]
Cyclohexane-1-carboxylate => trans-4-Hydroxycyclohexanecarboxylate. Cyclohexane-1-carboxylate + 2 Reduced ferredoxin + Oxygen + 2 H+ <=> trans-4-Hydroxycyclohexanecarboxylate + 2 Oxidized ferredoxin + H2O (R13327, EC 1.14.15.40). Catalysed by ferredoxin, 2Fe-2S: fdx (DPH57_01330).
3-Oxoadipyl-CoA => Succinyl-CoA + Acetyl-CoA. Succinyl-CoA + Acetyl-CoA <=> CoA + 3-Oxoadipyl-CoA (R00829, EC 2.3.1.16, 2.3.1.174). Catalysed by acetyl-CoA acyltransferase: DPH57_06705, DPH57_23450, DPH57_24670; 3-oxoadipyl-CoA thiolase: pcaF (DPH57_16680).
2-Carboxy-2,5-dihydro-5-oxofuran-2-acetate <=> 2-Oxo-2,3-dihydrofuran-5-acetate. 2-Carboxy-2,5-dihydro-5-oxofuran-2-acetate <=> 2-Oxo-2,3-dihydrofuran-5-acetate + CO2 (R03470, EC 4.1.1.44). Catalysed by 4-carboxymuconolactone decarboxylase: DPH57_16800.
Pimeloyl-CoA => 6-Carboxyhex-2-enoyl-CoA. Pimeloyl-CoA + NAD+ <=> 6-Carboxyhex-2-enoyl-CoA + NADH + H+ (R05311, EC 1.3.1.62). Catalysed by pimeloyl-CoA dehydrogenase large subunit: DPH57_07820; pimeloyl-CoA dehydrogenase small subunit: DPH57_24680.
3-Hydroxypimeloyl-CoA => 3-Oxopimeloyl-CoA. 3-Hydroxypimeloyl-CoA + NAD+ <=> 3-Oxopimeloyl-CoA + NADH + H+ (R05305, EC 1.1.1.35). Catalysed by 3-hydroxyacyl-CoA dehydrogenase: DPH57_06215, DPH57_23445, DPH57_24665.
3-Oxopimeloyl-CoA => Glutaryl-CoA. 3-Oxopimeloyl-CoA + CoA <=> Glutaryl-CoA + Acetyl-CoA (R05586, EC 2.3.1.16). Catalysed by acetyl-CoA acyltransferase: DPH57_06705, DPH57_23450, DPH57_24670.
Glutaryl-CoA => Crotonoyl-CoA. Glutaryl-CoA + Electron-transferring flavoprotein <=> Crotonoyl-CoA + Reduced electron-transferring flavoprotein + CO2 (R02488, EC 1.3.8.6). Catalysed by glutaryl-CoA dehydrogenase: DPH57_17400.
(S)-3-Hydroxybutanoyl-CoA => Acetoacetyl-CoA. (S)-3-Hydroxybutanoyl-CoA + NADP+ <=> Acetoacetyl-CoA + NADPH + H+ (R01976, EC 1.1.1.157). Catalysed by 3-hydroxybutyryl-CoA dehydrogenase: paaC (DPH57_16695).
Acetoacetyl-CoA => Acetyl-CoA. 2 Acetyl-CoA <=> CoA + Acetoacetyl-CoA (R00238, EC 2.3.1.16, 2.3.1.9). Catalysed by acetyl-CoA C-acetyltransferase: DPH57_06705, DPH57_24670, DPH57_19440, DPH57_20800, DPH57_23275; acetyl-CoA acyltransferase: DPH57_06705, DPH57_23450, DPH57_24670.

This pathway is Benzoate degradation - Massilia sp. YMA4.
KEGG pathway masy00362
Class: Metabolism > Xenobiotics biodegradation and metabolism
